Cofactor and Prosthetic Group Biosynthesis in Achromobacter xylosoxidans (part 2 of 2)
Subsystem of Achromobacter xylosoxidans GCA_042235685.1 (cristalzucsd/Achromobacter_xylosoxidans), a genome-scale metabolic model of Achromobacter xylosoxidans. It holds 189 reactions and 154 genes.
The model file names no subsystems; reactions are grouped by the subsystem or pathway that their identifiers have in BiGG, VMH, KEGG or MetaCyc, so a group may be only a fragment of its pathway.

- H+ + 5-Amino-6-(5'-phosphoribosylamino)uracil + NADPH → NADP+ + 5-Amino-6-(5'-phosphoribitylamino)uracil in the cytoplasm. 5-amino-6-(5-phosphoribosylamino)uracil reductase (EC 1.1.1.193), encoded by G_XHF49243__46__1. Rhea 17848, 17846; KEGG R03458; MetaNetX MNXR95898.
- H2O + 5-Amino-6-(5'-phosphoribitylamino)uracil → Phosphate + 4-(1-D-Ribitylamino)-5-aminouracil in the cytoplasm. Pyrimidine phosphatase (EC 3.1.3.104, 3.1.3.-), no gene assigned. Rhea 25197, 25200; KEGG R07280; MetaNetX MNXR96145.
- H+ + NADH + FAD → FADH2 + NAD+ in the cytoplasm. FAD reductase (EC 1.5.1.37, 1.5.1.36, 1.5.1.45), encoded by G_XHF47253__46__1. Rhea 30150, 30149; KEGG R09748; MetaNetX MNXR99215.
- 1-deoxy-D-xylulose + ATP → H+ + ADP + 1-deoxy-D-xylulose 5-phosphate in the cytoplasm. 1-Deoxy-D-xylulose kinase (EC 2.7.1), encoded by G_XHF46012__46__1. Rhea 27991, 27990; MetaNetX MNXR97832.
- H2O + GTP → H+ + 2-Amino-4-hydroxy-6-(erythro-1,2,3-trihydroxypropyl)dihydropteridine triphosphate + Formate in the cytoplasm. GTP cyclohydrolase I (EC 3.5.4.16), encoded by G_XHF47022__46__1 or G_XHF47022__46__1 or G_XHF48369__46__1. Rhea 17476, 17473; KEGG R00424; MetaNetX MNXR100453.
- H2O + 2-Amino-4-hydroxy-6-(erythro-1,2,3-trihydroxypropyl)dihydropteridine triphosphate → H+ + Dihydroneopterin monophosphate + Diphosphate in the cytoplasm. Dihydroneopterin triphosphate pyrophosphatase (EC 3.6.1.67), encoded by G_XHF46033__46__1. Rhea 25302, 25305; KEGG R04638; MetaNetX MNXR97680.
- Dihydroneopterin monophosphate + H2O → Phosphate + Dihydroneopterin in the cytoplasm. Dihydroneopterin monophosphate dephosphorylase (EC 3.6.1.-), no gene assigned. Rhea 25308, 25309; KEGG R04621; MetaNetX MNXR126238.
- Dihydroneopterin ⇌ Dihydromonapterin in the cytoplasm. Dihydroneopterin epimerase, encoded by G_XHF45784__46__1. MetaNetX MNXR138236.
- Dihydroneopterin ⇌ 6-hydroxymethyl dihydropterin + Glycolaldehyde in the cytoplasm. Dihydroneopterin aldolase reversible (EC 4.1.2.25), encoded by G_XHF45784__46__1. Rhea 10541, 10540; KEGG R03504; MetaNetX MNXR125603.
- ATP + 6-hydroxymethyl dihydropterin → H+ + 6-hydroxymethyl-dihydropterin pyrophosphate + AMP in the cytoplasm. 6-hydroxymethyl-dihydropterin pyrophosphokinase (EC 2.7.6.3), encoded by G_XHF46382__46__1. Rhea 11413, 11412; KEGG R03503; MetaNetX MNXR100694.
- 6-hydroxymethyl-dihydropterin pyrophosphate + 4-Aminobenzoate → Diphosphate + Dihydropteroate in the cytoplasm. Dihydropteroate synthase (EC 2.5.1.15), encoded by G_XHF44189__46__1. Rhea 19950, 19949; KEGG R03067; MetaNetX MNXR140085.
- ATP + L-Glutamate + Dihydropteroate → H+ + ADP + Phosphate + 7,8-Dihydrofolate in the cytoplasm. Dihydrofolate synthase (EC 6.3.2.12, 6.3.2.17), encoded by G_XHF47758__46__1. Rhea 23585, 23587; KEGG R02237; MetaNetX MNXR140043.
- H+ + NADPH + 7,8-Dihydrofolate ⇌ 5,6,7,8-Tetrahydrofolate + NADP+ in the cytoplasm. Dihydrofolate reductase (EC 1.5.1.3), encoded by G_XHF44762__46__1. Rhea 15010, 15009; KEGG R00939; MetaNetX MNXR97401.
- H2O + 2-Amino-4-hydroxy-6-(erythro-1,2,3-trihydroxypropyl)dihydropteridine triphosphate → H+ + Inorganic triphosphate + 6-carboxy-5,6,7,8-tetrahydropterin + Acetaldehyde in the cytoplasm. 6-carboxy-5,6,7,8-tetrahydropterin synthase (EC 4.1.2.50), encoded by G_XHF48395__46__1. Rhea 27969, 27968; KEGG R09959; MetaNetX MNXR95095.
- NAD+ + D-Erythrose 4-phosphate + H2O ⇌ 2 H+ + NADH + 4-Phospho-D-erythronate in the cytoplasm. Erythrose 4-phosphate dehydrogenase (EC 1.2.1.72), encoded by G_XHF44312__46__1. Rhea 12058, 12057; KEGG R01825; MetaNetX MNXR97842.
- NAD+ + 4-Phospho-D-erythronate ⇌ H+ + 2-Oxo-3-hydroxy-4-phosphobutanoate + NADH in the cytoplasm. Erythronate 4-phosphate (4per) dehydrogenase (EC 1.1.1.290), encoded by G_XHF45446__46__1 or G_XHF45782__46__1 or G_XHF45938__46__1 or G_XHF45954__46__1 or G_XHF46254__46__1 or G_XHF47491__46__1 or G_XHF48070__46__1 or G_XHF48660__46__1 or G_XHF48981__46__1 or G_XHF43474__46__1. Rhea 18831, 18830; KEGG R04210; MetaNetX MNXR102495.
- 2-Oxo-3-hydroxy-4-phosphobutanoate + L-Glutamate ⇌ 2-Oxoglutarate + O-Phospho-4-hydroxy-L-threonine in the cytoplasm. O-Phospho-4-hydroxy-L-threonine:2-oxoglutarate aminotransferase (EC 2.6.1.52), encoded by G_XHF46920__46__1. Rhea 16576, 16575; KEGG R05085; MetaNetX MNXR102169.
- Ammonium + ATP + 7-deaza-7-carboxyguanine → 7-cyano-7-carbaguanine + H+ + ADP + Phosphate + H2O in the cytoplasm. 7-cyano-7-carbaguanine synthase (EC 6.3.4.20), encoded by G_XHF44979__46__1. Rhea 27985, 27984; KEGG R09978; MetaNetX MNXR96492.
- 7-cyano-7-carbaguanine + 3 H+ + 2 NADPH → 7-aminomethyl-7-deazaguanine + 2 NADP+ in the cytoplasm. 7-cyano-7-deazaguanine reductase (EC 1.7.1.13), encoded by G_XHF44041__46__1. Rhea 13410, 13411; KEGG R07605; MetaNetX MNXR96521.
- 4 H+ + SufBCD with bound [4Fe-4S] cluster → SufBCD scaffold complex + [4Fe-4S] iron-sulfur cluster in the cytoplasm. SUF [4Fe-4S] Transfer, encoded by G_XHF48857__46__1. MetaNetX MNXR104172.
- H+ + Octanoyl-ACP (n-C8:0ACP) → Octanoate (protein bound) + Acyl carrier protein in the cytoplasm. Lipoyl(octanoyl) transferase, encoded by G_XHF45246__46__1. MetaNetX MNXR101089.
- ATP + 4-Hydroxy-L-threonine → H+ + ADP + O-Phospho-4-hydroxy-L-threonine in the cytoplasm. 4-Hydroxy-L-threonine kinase (EC 2.7.1), no gene assigned. Rhea 28788, 28790; MetaNetX MNXR95023.
- NAD+ + 5-amino-1-(5-phospho-D-ribosyl)imidazole + H2O → 3 H+ + 4-Amino-2-methyl-5-phosphomethylpyrimidine + NADH + 2 Formate in the cytoplasm. 4-amino-2-methyl-5-phosphomethylpyrimidine synthetase, encoded by G_XHF45061__46__1. MetaNetX MNXR142626.
- H2O + 4-aminobenzoyl-glutamate ⇌ L-Glutamate + 4-Aminobenzoate in the cytoplasm. P-aminobenzoyl-glutamate hydrolase, encoded by G_XHF46999__46__1.
- L-Cysteine + ATP + L-Glutamate → H+ + ADP + Phosphate + Gamma-L-Glutamyl-L-cysteine in the cytoplasm. Gamma-glutamylcysteine synthetase (EC 6.3.2.2), encoded by G_XHF45931__46__1. Rhea 13285, 13287; KEGG R00894; MetaNetX MNXR100074.
- ATP + Glycine + Gamma-L-Glutamyl-L-cysteine → H+ + Reduced glutathione + ADP + Phosphate in the cytoplasm. Glutathione synthetase (EC 6.3.2.3), encoded by G_XHF47355__46__1. Rhea 13558, 13557; KEGG R00497; MetaNetX MNXR100450.
- ATP + L-Glutamate + TRNA (Glu) → L-Glutamyl-tRNA(Glu) + Diphosphate + AMP in the cytoplasm. Glutamyl-tRNA synthetase (EC 6.1.1.17, 6.1.1.24), encoded by G_XHF46113__46__1. KEGG R05578; MetaNetX MNXR100295.
- H+ + L-Glutamyl-tRNA(Glu) + NADPH → L-Glutamate 1-semialdehyde + NADP+ + TRNA (Glu) in the cytoplasm. Glutamyl-tRNA reductase (EC 1.2.1.70), encoded by G_XHF45026__46__1. KEGG R04109; MetaNetX MNXR100294.
- L-Glutamate 1-semialdehyde ⇌ 5-Amino-4-oxopentanoate in the cytoplasm. Glutamate-1-semialdehyde aminotransferase (EC 5.4.3.8), encoded by G_XHF46062__46__1. Rhea 14265, 14267; KEGG R02272; MetaNetX MNXR99850.
- 2 5-Amino-4-oxopentanoate → H+ + 2 H2O + Porphobilinogen in the cytoplasm. Porphobilinogen synthase (EC 4.2.1.24), encoded by G_XHF45315__46__1. Rhea 24064, 24066; KEGG R00036; MetaNetX MNXR103095.
- H2O + 4 Porphobilinogen → 4 Ammonium + Hydroxymethylbilane in the cytoplasm. Hydroxymethylbilane synthase (EC 2.5.1.61, 4.3.1.8), encoded by G_XHF47064__46__1. Rhea 13187, 13186; KEGG R00084; MetaNetX MNXR100658.
- Hydroxymethylbilane → Uroporphyrinogen III + H2O in the cytoplasm. Uroporphyrinogen-III synthase (EC 4.2.1.75), no gene assigned. Rhea 18966, 18968; KEGG R03165; MetaNetX MNXR105139.
- 2 S-Adenosyl-L-methionine + Uroporphyrinogen III → H+ + Dihydrosirohydrochlorin + 2 S-Adenosyl-L-homocysteine in the cytoplasm. Uroporphyrinogen methyltransferase (EC 2.1.1.107), encoded by G_XHF49167__46__1 or G_XHF47065__46__1. Rhea 32462, 32461; KEGG R03194; MetaNetX MNXR105137.
- NAD+ + Dihydrosirohydrochlorin → H+ + Sirohydrochlorin + NADH in the cytoplasm. Sirohydrochlorin dehydrogenase (NAD) (EC 1.3.1.76), encoded by G_XHF49167__46__1. Rhea 15613, 15614; KEGG R03947; MetaNetX MNXR104373.
- 4 H+ + Uroporphyrinogen III → Coproporphyrinogen III + 4 CO2 in the cytoplasm. Uroporphyrinogen decarboxylase (uroporphyrinogen III) (EC 4.1.1.37), encoded by G_XHF45815__46__1. Rhea 19868, 19865; KEGG R03197; MetaNetX MNXR105140.
- 2 S-Adenosyl-L-methionine + Coproporphyrinogen III → 2 L-Methionine + 2 5'-Deoxyadenosine + Protoporphyrinogen IX + 2 CO2 in the cytoplasm. Oxygen Independent coproporphyrinogen-III oxidase (EC 1.3.98.3, 1.3.99.22), encoded by G_XHF47351__46__1. Rhea 15425, 15427; KEGG R06895; MetaNetX MNXR96881.
- 1.5 O2 + Protoporphyrinogen IX → Protoporphyrin + 3 H2O in the cytoplasm. Protoporphyrinogen oxidase (aerobic) (EC 1.3.3.4), encoded by G_XHF48997__46__1. MetaNetX MNXR103128.
- 3 Fumarate + Protoporphyrinogen IX → Protoporphyrin + 3 Succinate in the cytoplasm. Protoporphyrinogen oxidase (anaerobic) (EC 1.3.3.4), no gene assigned. MetaNetX MNXR103130.
- 2 H+ + O2 + Coproporphyrinogen III → 2 H2O + Protoporphyrinogen IX + 2 CO2 in the cytoplasm. Coproporphyrinogen oxidase (O2 required) (EC 1.3.3.3), encoded by G_XHF47215__46__1. Rhea 18257, 18258; KEGG R03220; MetaNetX MNXR96880.
- 3-Methyl-2-oxobutanoate + 5,10-Methylenetetrahydrofolate + H2O → 5,6,7,8-Tetrahydrofolate + 2-Dehydropantoate in the cytoplasm. 3-methyl-2-oxobutanoate hydroxymethyltransferase (EC 2.1.2.11), encoded by G_XHF49227__46__1. Rhea 11824, 11827; KEGG R01226; MetaNetX MNXR101702.
- H+ + 2-Dehydropantoate + NADPH → NADP+ + (R)-Pantoate in the cytoplasm. 2-dehydropantoate 2-reductase (EC 1.1.1.169), encoded by G_XHF45468__46__1. Rhea 16233, 16234; KEGG R02472; MetaNetX MNXR97779.
- Beta-Alanine + ATP + (R)-Pantoate → H+ + (R)-Pantothenate + Diphosphate + AMP in the cytoplasm. Pantothenate synthase (EC 6.3.2.1), encoded by G_XHF46016__46__1. Rhea 10914, 10913; KEGG R02473; MetaNetX MNXR102345.
- (R)-Pantothenate + ATP → H+ + ADP + D-4'-Phosphopantothenate in the cytoplasm. Pantothenate kinase (EC 2.7.1.33), encoded by G_XHF45256__46__1. Rhea 16376, 16375; KEGG R03018; MetaNetX MNXR103050.
- CTP + L-Cysteine + D-4'-Phosphopantothenate → H+ + Diphosphate + CMP + N-((R)-4-Phosphopantothenoyl)-L-cysteine in the cytoplasm. Phosphopantothenate-cysteine ligase (EC 6.3.2.5), encoded by G_XHF48919__46__1. Rhea 19399, 19400; KEGG R04231; MetaNetX MNXR103119.
- H+ + N-((R)-4-Phosphopantothenoyl)-L-cysteine → Pantetheine 4'-phosphate + CO2 in the cytoplasm. Phosphopantothenoylcysteine decarboxylase (EC 4.1.1.36), encoded by G_XHF48919__46__1. Rhea 16793, 16796; KEGG R03269; MetaNetX MNXR103098.
- H+ + Pantetheine 4'-phosphate + ATP → Diphosphate + Dephospho-CoA in the cytoplasm. Pantetheine-phosphate adenylyltransferase (EC 2.7.7.3), encoded by G_XHF44696__46__1. Rhea 19803, 19802; KEGG R03035; MetaNetX MNXR95892.
- ATP + Dephospho-CoA → H+ + ADP + CoA in the cytoplasm. Dephospho-CoA kinase (EC 2.7.1.24), encoded by G_XHF46020__46__1. Rhea 18248, 18245; KEGG R00130; MetaNetX MNXR97762.
- Chorismate → 4-Hydroxybenzoate + Pyruvate in the cytoplasm. Chorismate pyruvate lyase (EC 4.1.3.40), encoded by G_XHF49070__46__1. Rhea 16508, 16505; KEGG R01302; MetaNetX MNXR96711.
- ATP + 4-Methyl-5-(2-hydroxyethyl)-thiazole → H+ + ADP + 4-Methyl-5-(2-phosphoethyl)-thiazole in the cytoplasm. Hydroxyethylthiazole kinase (EC 2.7.1.50), encoded by G_XHF48822__46__1. Rhea 24213, 24215; KEGG R04448; MetaNetX MNXR100611.
- H+ + O-Succinylbenzoyl-CoA → H2O + 1,4-dihydroxy-2-napthoyl-CoA in the cytoplasm. 1,4-dihydroxy-2-napthoyl-CoA synthase, encoded by G_XHF47473__46__1. MetaNetX MNXR97412.
- H2O + 1,4-dihydroxy-2-napthoyl-CoA → H+ + 1,4-Dihydroxy-2-naphthoate + CoA in the cytoplasm. 1,4-dihydroxy-2-napthoyl-CoA thioesterase, encoded by G_XHF46247__46__1. MetaNetX MNXR97413.
- H+ + NADPH + D-biotin d-sulfoxide → NADP+ + H2O + Biotin in the cytoplasm. Biotin sulfoxide reductase (EC 1.-.-.-), encoded by G_XHF44570__46__1. Rhea 30538, 30537; KEGG R10127; MetaNetX MNXR96326.
- H+ + L-Serine + ATP ⇌ Diphosphate + L-seryl-AMP in the cytoplasm. (L-seryl)adenylate synthase, encoded by G_XHF43562__46__1. Rhea 28571, 28573; MetaNetX MNXR104332.
- 2-succinyl-5-enolpyruvyl-6-hydroxy-3-cyclohexene-1-carboxylate → 2-Succinyl-6-hydroxy-2,4-cyclohexadiene-1-carboxylate + Pyruvate in the cytoplasm. 2-succinyl-6-hydroxy-2,4-cyclohexadiene 1-carboxylate synthase (EC 4.2.99.20), encoded by G_XHF47167__46__1. Rhea 25598, 25600; KEGG R08166; MetaNetX MNXR111742.
- 2-Succinyl-6-hydroxy-2,4-cyclohexadiene-1-carboxylate → O-Succinylbenzoate + H2O in the cytoplasm. O-succinylbenzoate-CoA synthase (EC 4.2.1.113), encoded by G_XHF48294__46__1. Rhea 10196, 10199; KEGG R04031; MetaNetX MNXR108605.
- NAD+ + H2O → H+ + ADPribose + Nicotinamide in the cytoplasm. NAD nucleosidase (EC 3.5.1.-, 3.2.2.5, 3.2.2.6), encoded by G_XHF45984__46__1. Rhea 16304, 16302; KEGG R00102; MetaNetX MNXR101888.
- Nicotinamide + H2O → Ammonium + Nicotinate in the cytoplasm. Nicotinamidase (EC 3.5.1.19), encoded by G_XHF45300__46__1. Rhea 14545, 14547; KEGG R01268; MetaNetX MNXR101977.
- ATP + H2O + 5-Phospho-alpha-D-ribose 1-diphosphate + Nicotinate → ADP + Phosphate + Diphosphate + Nicotinate D-ribonucleotide in the cytoplasm. Nicotinic acid mononucleotide pyrophosphorylase (EC 6.3.4.21), encoded by G_XHF46746__46__1. Rhea 36164, 36163; KEGG R01724; MetaNetX MNXR101909.
- ATP + GDP → H+ + Guanosine 3',5'-bis(diphosphate) + AMP in the cytoplasm. GDP diphosphokinase (EC 2.7.6.5), encoded by G_XHF46750__46__1. Rhea 28098, 28101; MetaNetX MNXR100088.
- H2O + Guanosine 3',5'-bis(diphosphate) → GDP + Diphosphate in the cytoplasm. Guanosine-3',5'-bis(diphosphate) 3'-diphosphatase (EC 3.1.7.2), encoded by G_XHF47956__46__1. Rhea 14254, 14255; KEGG R00336; MetaNetX MNXR103109.
- ATP + GTP → H+ + Guanosine 3'-diphosphate 5'-triphosphate + AMP in the cytoplasm. GTP diphosphokinase (EC 2.7.6.5), encoded by G_XHF46750__46__1. Rhea 22091, 22089; KEGG R00429; MetaNetX MNXR100457.
- Guanosine 3'-diphosphate 5'-triphosphate + H2O → H+ + Phosphate + Guanosine 3',5'-bis(diphosphate) in the cytoplasm. Guanosine-5'-triphosphate,3'-diphosphate diphosphatase (EC 3.6.1.40, 3.6.1.11), encoded by G_XHF44186__46__1 or G_XHF44186__46__1. Rhea 13074, 13073; KEGG R03409; MetaNetX MNXR100099.
- Guanosine 3'-diphosphate 5'-triphosphate + H2O → Diphosphate + GTP in the cytoplasm. Guanosine 3'-diphosphate 5'-triphosphate 3'-diphosphatase (EC 3.1.7.2), encoded by G_XHF47956__46__1. Rhea 33058, 33057; MetaNetX MNXR100094.
- ATP + Lipoate → Diphosphate + Lipoyl-AMP in the cytoplasm. Lipoate-ATP adenylate transferase (EC 6.3.1.20, 2.7.7.63), encoded by G_XHF47811__46__1. Rhea 12914, 12915; KEGG R07770; MetaNetX MNXR101081.
- ATP + Thiamin → H+ + ADP + Thiamin monophosphate in the cytoplasm. Thiamine kinase (EC 2.7.1.89), encoded by G_XHF49241__46__1 or G_XHF45183__46__1. MetaNetX MNXR138875.
- H+ + L-Aspartate → Beta-Alanine + CO2 in the cytoplasm. Aspartate 1-decarboxylase (EC 4.1.1.15, 4.1.1.11), encoded by G_XHF47252__46__1. Rhea 19500, 19499; KEGG R00489; MetaNetX MNXR96077.
- Chorismate + L-Glutamine → L-Glutamate + 4-amino-4-deoxychorismate in the cytoplasm. 4-amino-4-deoxychorismate synthase (EC 2.6.1.85), encoded by G_XHF45774__46__1 and (G_XHF46439__46__1 or G_XHF46439__46__1). Rhea 11672, 11675; KEGG R01716; MetaNetX MNXR95440.
- 4-amino-4-deoxychorismate → H+ + Pyruvate + 4-Aminobenzoate in the cytoplasm. 4-aminobenzoate synthase (EC 4.1.3.38), encoded by G_XHF46438__46__1. Rhea 16201, 16203; KEGG R05553; MetaNetX MNXR95436.
- NAD+ + H2O → 2 H+ + NMN + AMP in the cytoplasm. NAD diphosphatase (EC 3.6.1.22, 3.6.1.9), encoded by G_XHF46720__46__1. Rhea 11802, 11800; KEGG R00103; MetaNetX MNXR101861.
- H2O + NMN → Ammonium + Nicotinate D-ribonucleotide in the cytoplasm. Nicotinamide-nucleotide amidase (EC 3.5.1.42), encoded by G_XHF43701__46__1 or G_XHF44680__46__1. Rhea 12402, 12400; KEGG R02322; MetaNetX MNXR101969.
- H2O + Reduced glutathione → Cys Gly + L-Glutamate in the periplasm. Glutathione hydralase (periplasmic) (EC 3.4.19.13), encoded by G_XHF46397__46__1. Rhea 28809, 28808; KEGG R00494; MetaNetX MNXR100136.
- NADP+ + H2O → NAD+ + Phosphate in the cytoplasm. NADP phosphatase (EC 3.1.3.2, 3.1.3.-, 3.1.3.1), encoded by G_XHF43853__46__1. Rhea 28050, 28052; KEGG R00118; MetaNetX MNXR101798.
- H+ + NADH + D-biotin d-sulfoxide → NAD+ + H2O + Biotin in the cytoplasm. Biotin sulfoxide reductase, encoded by G_XHF47524__46__1. Rhea 30534, 30532; MetaNetX MNXR96325.
- L-Aspartate + Ubiquinone-8 → H+ + Ubiquinol-8 + Iminoaspartate in the cytoplasm. L-aspartate oxidase, encoded by G_XHF45679__46__1 or G_XHF45679__46__1. Rhea 28685, 28686; MetaNetX MNXR96091.
- Dihydroxyacetone phosphate + Iminoaspartate → Quinolinate + Phosphate + 2 H2O in the cytoplasm. Quinolinate synthase (EC 2.5.1.72), encoded by G_XHF45680__46__1. Rhea 25889, 25891; KEGG R04292; MetaNetX MNXR103400.
- 2 H+ + Quinolinate + 5-Phospho-alpha-D-ribose 1-diphosphate → Diphosphate + Nicotinate D-ribonucleotide + CO2 in the cytoplasm. Nicotinate-nucleotide diphosphorylase (carboxylating) (EC 2.4.2.19), encoded by G_XHF46197__46__1. Rhea 12735, 12733; KEGG R03348; MetaNetX MNXR101980.
- L-Aspartate + Fumarate → H+ + Iminoaspartate + Succinate in the cytoplasm. L-aspartate oxidase (EC 1.5.99), encoded by G_XHF45679__46__1 or G_XHF45679__46__1. Rhea 30043, 30045; MetaNetX MNXR96093.
- L-Aspartate + O2 → H+ + Hydrogen peroxide + Iminoaspartate in the cytoplasm. L-aspartate oxidase (EC 1.4.3.16), encoded by G_XHF45679__46__1 or G_XHF45679__46__1. Rhea 25879, 25878; KEGG R00481; MetaNetX MNXR96094.
- H2O + GTP → Cyclic pyranopterin monophosphate + Diphosphate in the cytoplasm. Cyclic pyranopterin monophosphate synthase (EC 4.1.99.18), encoded by G_XHF48319__46__1 and G_XHF44360__46__1. MetaNetX MNXR142714.
- L-Tyrosine + S-Adenosyl-L-methionine + NADPH → H+ + P-Cresol + L-Methionine + 5'-Deoxyadenosine + NADP+ + Dehydroglycine in the cytoplasm. Tyrosine lyase (EC 4.1.99.19), encoded by G_XHF45971__46__1. Rhea 26361, 26363; MetaNetX MNXR104993.
- S-Adenosyl-L-methionine + 2-Demethylmenaquinol 8 → H+ + S-Adenosyl-L-homocysteine + Menaquinol 8 in the cytoplasm. S-adenosylmethione:2-demthylmenaquinole methyltransferase (menaquinone 8) (EC 2.1.1.163), encoded by G_XHF45962__46__1. Rhea 30064, 30063; MetaNetX MNXR95819.
- H+ + NADPH + FAD → FADH2 + NADP+ in the cytoplasm. FAD reductase (EC 1.5.1.45, 1.5.1.30), encoded by G_XHF44243__46__1. Rhea 30154, 30151; KEGG R09520; MetaNetX MNXR99216.
- ATP + Adenosyl cobinamide → H+ + ADP + Adenosyl cobinamide phosphate in the cytoplasm. Adenosyl cobinamide kinase (EC 2.7.1.156), encoded by G_XHF49207__46__1. KEGG R05221; MetaNetX MNXR95465.
- Apoprotein + CoA → H+ + Adenosine 3',5'-bisphosphate + Acyl carrier protein in the cytoplasm. Acyl-carrier protein synthase (EC 2.7.8.7), encoded by G_XHF44049__46__1. MetaNetX MNXR95403.
- S-Adenosyl-L-methionine + Malonyl CoA → Malonyl-CoA methyl ester + S-Adenosyl-L-homocysteine in the cytoplasm. Malonyl-CoA methyltransferase, encoded by G_XHF44036__46__1. Rhea 34900, 34899; MetaNetX MNXR101337.
- H+ + Malonyl-CoA methyl ester + Malonyl-[acyl-carrier protein] → 3-Oxo-glutaryl-[acyl-carrier protein] methyl ester + CoA + CO2 in the cytoplasm. 3-Oxo-glutaryl-[ACP] methyl ester synthase, encoded by G_XHF46767__46__1. MetaNetX MNXR102161.
- H+ + 3-Oxo-glutaryl-[acyl-carrier protein] methyl ester + NADPH → 3-Hydroxyglutaryl-[acyl-carrier protein] methyl ester + NADP+ in the cytoplasm. 3-Oxo-glutaryl-[ACP] methyl ester reductase, encoded by G_XHF46769__46__1. MetaNetX MNXR102160.
- 3-Hydroxyglutaryl-[acyl-carrier protein] methyl ester → Enoylglutaryl-[acyl-carrier protein] methyl ester + H2O in the cytoplasm. 3-Oxo-glutaryl-[ACP] methyl ester dehydratase (EC 4.2.1.59), encoded by G_XHF47422__46__1 or G_XHF47777__46__1. KEGG R10117; MetaNetX MNXR102159.
- H+ + Enoylglutaryl-[acyl-carrier protein] methyl ester + NADPH → Glutaryl-[acyl-carrier protein] methyl ester + NADP+ in the cytoplasm. Enoylglutaryl-[ACP] methyl ester reductase (EC 1.3.1.10), encoded by G_XHF44308__46__1. KEGG R10118; MetaNetX MNXR97906.
- H+ + Glutaryl-[acyl-carrier protein] methyl ester + Malonyl-[acyl-carrier protein] → 3-Oxo-pimeloyl-[acyl-carrier protein] methyl ester + CO2 + Acyl carrier protein in the cytoplasm. 3-Oxo-pimeloyl-[ACP] methyl ester synthase, encoded by G_XHF46770__46__1. MetaNetX MNXR102208.
- H+ + 3-Oxo-pimeloyl-[acyl-carrier protein] methyl ester + NADPH → 3-Hydroxypimeloyl-[acyl-carrier protein] methyl ester + NADP+ in the cytoplasm. 3-Oxo-pimeloyl-[ACP] methyl ester reductase, encoded by G_XHF46769__46__1. MetaNetX MNXR102207.
- 3-Hydroxypimeloyl-[acyl-carrier protein] methyl ester → Enoylpimeloyl-[acyl-carrier protein] methyl ester + H2O in the cytoplasm. 3-Oxo-pimeloyl-[ACP] methyl ester dehydratase (EC 4.2.1.59), encoded by G_XHF47422__46__1 or G_XHF47777__46__1. KEGG R10121; MetaNetX MNXR102206.
- H+ + Enoylpimeloyl-[acyl-carrier protein] methyl ester + NADPH → Pimeloyl-[acyl-carrier protein] methyl ester + NADP+ in the cytoplasm. Enoylpimeloyl-[ACP] methyl ester reductase (EC 1.3.1.10), encoded by G_XHF44308__46__1. KEGG R10122; MetaNetX MNXR97945.
- Pimeloyl-[acyl-carrier protein] methyl ester + H2O → Pimeloyl-[acyl-carrier protein] + Methanol in the cytoplasm. Pimeloyl-[ACP] methyl ester esterase (EC 3.1.1.85), encoded by G_XHF44035__46__1. KEGG R09725; MetaNetX MNXR103041.
- Ammonium + ATP + Deamino-NAD+ → H+ + NAD+ + Diphosphate + AMP in the cytoplasm. NAD synthase (nh3) (EC 6.3.5.1, 6.3.1.5), no gene assigned. Rhea 21188, 21190; KEGG R00189; MetaNetX MNXR101897.